A KEGG organism pathway
Organism: Virgibacillus sp. MSP4-1 (Prokaryotes > Bacteria > Bacilli > Virgibacillus)
Derived from the reference map by orthology, which does not show that the pathway is active here.

## Reactions
* Propanoyl-CoA <=> Propenoyl-CoA. Electron-transferring flavoprotein + Propanoyl-CoA <=> Reduced electron-transferring flavoprotein + Propenoyl-CoA (R04432, EC 1.3.8.1). Catalysed by butyryl-CoA dehydrogenase: GWK91_11775.
* beta-Alanine => Pantothenate. ATP + (R)-Pantoate + beta-Alanine <=> AMP + Diphosphate + Pantothenate (R02473, EC 6.3.2.1). Catalysed by pantoate--beta-alanine ligase: GWK91_06195.
* L-Aspartate => beta-Alanine. L-Aspartate <=> beta-Alanine + CO2 (R00489, EC 4.1.1.11). Catalysed by aspartate 1-decarboxylase: GWK91_06190.
* 3-Aminopropanal => beta-Alanine. 3-Aminopropanal + NAD+ + H2O <=> beta-Alanine + NADH + H+ (R00904, EC 1.2.1.3). Catalysed by aldehyde dehydrogenase (NAD+): GWK91_06750, GWK91_09720, GWK91_10855.
* 4-Aminobutyraldehyde => 4-Aminobutanoate. 4-Aminobutyraldehyde + NAD+ + H2O <=> 4-Aminobutanoate + NADH + H+ (R02549, EC 1.2.1.3). Catalysed by aldehyde dehydrogenase (NAD+): GWK91_06750, GWK91_09720, GWK91_10855.

Name of this pathway: beta-Alanine metabolism - Virgibacillus sp. MSP4-1
KEGG pathway vim00410
Class: Metabolism > Metabolism of other amino acids
